# Fatty acid metabolism - Yersinia pseudotuberculosis PA3606
KEGG pathway ypf01212
Organism: Yersinia pseudotuberculosis PA3606 (Prokaryotes > Bacteria > Enterobacteria > Yersinia)
The steps and any description are KEGG's general ones. This genome's genes are matched to them by orthology.
Class: Pathway map

## Fatty acid biosynthesis, elongation (module M00083, complete in this genome)
1) Acetyl-[acyl-carrier protein] + Malonyl-[acyl-carrier protein] => Acetoacetyl-[acp]. Acetyl-[acyl-carrier protein] + Malonyl-[acyl-carrier protein] <=> Acetoacetyl-[acp] + CO2 + Acyl-carrier protein (R04355, EC 2.3.1.179, 2.3.1.41). Catalysed by 3-oxoacyl-[acyl-carrier-protein] synthase I: fabB (BZ19_1986), BZ19_909; 3-oxoacyl-[acyl-carrier-protein] synthase II: fabF (BZ19_1830), fabF (BZ19_857).
2) Acetoacetyl-[acp] => (3R)-3-Hydroxybutanoyl-[acyl-carrier protein]. (3R)-3-Hydroxybutanoyl-[acyl-carrier protein] + NADP+ <=> Acetoacetyl-[acp] + NADPH + H+ (R04533, EC 1.1.1.100). Catalysed by 3-oxoacyl-[acyl-carrier protein] reductase: fabG (BZ19_1832), BZ19_910.
3) (3R)-3-Hydroxybutanoyl-[acyl-carrier protein] => But-2-enoyl-[acyl-carrier protein]. (3R)-3-Hydroxybutanoyl-[acyl-carrier protein] <=> But-2-enoyl-[acyl-carrier protein] + H2O (R04428, EC 4.2.1.59). Catalysed by 3-hydroxyacyl-[acyl-carrier protein] dehydratase / trans-2-decenoyl-[acyl-carrier protein] isomerase: fabA (BZ19_859); 3-hydroxyacyl-[acyl-carrier-protein] dehydratase: fabZ (BZ19_2370), BZ19_908.
4) But-2-enoyl-[acyl-carrier protein] => Butyryl-[acp]. Butyryl-[acp] + NAD+ <=> But-2-enoyl-[acyl-carrier protein] + NADH + H+ (R04429, EC 1.3.1.9). Catalysed by enoyl-[acyl-carrier protein] reductase / trans-2-enoyl-CoA reductase (NAD+): BZ19_3421.
5) Butyryl-[acp] + Malonyl-[acyl-carrier protein] => 3-Oxohexanoyl-[acp]. Butyryl-[acp] + Malonyl-[acyl-carrier protein] <=> 3-Oxohexanoyl-[acp] + CO2 + Acyl-carrier protein (R04952, EC 2.3.1.179, 2.3.1.41). Catalysed by 3-oxoacyl-[acyl-carrier-protein] synthase I: fabB, BZ19_909; 3-oxoacyl-[acyl-carrier-protein] synthase II: fabF.
6) 3-Oxohexanoyl-[acp] => (3R)-3-Hydroxyhexanoyl-[acyl-carrier protein]. (3R)-3-Hydroxyhexanoyl-[acyl-carrier protein] + NADP+ <=> 3-Oxohexanoyl-[acp] + NADPH + H+ (R04953, EC 1.1.1.100). Catalysed by 3-oxoacyl-[acyl-carrier protein] reductase: fabG, BZ19_910.
7) (3R)-3-Hydroxyhexanoyl-[acyl-carrier protein] => trans-Hex-2-enoyl-[acp]. (3R)-3-Hydroxyhexanoyl-[acyl-carrier protein] <=> trans-Hex-2-enoyl-[acp] + H2O (R04954, EC 4.2.1.59). Catalysed by 3-hydroxyacyl-[acyl-carrier protein] dehydratase / trans-2-decenoyl-[acyl-carrier protein] isomerase: fabA; 3-hydroxyacyl-[acyl-carrier-protein] dehydratase: fabZ, BZ19_908.
8) trans-Hex-2-enoyl-[acp] => Hexanoyl-[acp]. Hexanoyl-[acp] + NAD+ <=> trans-Hex-2-enoyl-[acp] + NADH + H+ (R04955, EC 1.3.1.9). Catalysed by enoyl-[acyl-carrier protein] reductase / trans-2-enoyl-CoA reductase (NAD+): BZ19_3421.
9) Hexanoyl-[acp] + Malonyl-[acyl-carrier protein] => 3-Oxooctanoyl-[acp]. Hexanoyl-[acp] + Malonyl-[acyl-carrier protein] <=> 3-Oxooctanoyl-[acp] + CO2 + Acyl-carrier protein (R04957, EC 2.3.1.179, 2.3.1.41). Catalysed by 3-oxoacyl-[acyl-carrier-protein] synthase I: fabB, BZ19_909; 3-oxoacyl-[acyl-carrier-protein] synthase II: fabF.
10) 3-Oxooctanoyl-[acp] => (3R)-3-Hydroxyoctanoyl-[acyl-carrier protein]. (3R)-3-Hydroxyoctanoyl-[acyl-carrier protein] + NADP+ <=> 3-Oxooctanoyl-[acp] + NADPH + H+ (R04536, EC 1.1.1.100). Catalysed by 3-oxoacyl-[acyl-carrier protein] reductase: fabG, BZ19_910.
11) (3R)-3-Hydroxyoctanoyl-[acyl-carrier protein] => trans-Oct-2-enoyl-[acp]. (3R)-3-Hydroxyoctanoyl-[acyl-carrier protein] <=> trans-Oct-2-enoyl-[acp] + H2O (R04537, EC 4.2.1.59). Catalysed by 3-hydroxyacyl-[acyl-carrier protein] dehydratase / trans-2-decenoyl-[acyl-carrier protein] isomerase: fabA; 3-hydroxyacyl-[acyl-carrier-protein] dehydratase: fabZ, BZ19_908.
12) trans-Oct-2-enoyl-[acp] => Octanoyl-[acp]. Octanoyl-[acp] + NAD+ <=> trans-Oct-2-enoyl-[acp] + NADH + H+ (R04958, EC 1.3.1.9). Catalysed by enoyl-[acyl-carrier protein] reductase / trans-2-enoyl-CoA reductase (NAD+): BZ19_3421.
13) Octanoyl-[acp] + Malonyl-[acyl-carrier protein] => 3-Oxodecanoyl-[acp]. Octanoyl-[acp] + Malonyl-[acyl-carrier protein] <=> 3-Oxodecanoyl-[acp] + CO2 + Acyl-carrier protein (R04960, EC 2.3.1.179, 2.3.1.41). Catalysed by 3-oxoacyl-[acyl-carrier-protein] synthase I: fabB, BZ19_909; 3-oxoacyl-[acyl-carrier-protein] synthase II: fabF.
14) 3-Oxodecanoyl-[acp] => (3R)-3-Hydroxydecanoyl-[acyl-carrier protein]. (3R)-3-Hydroxydecanoyl-[acyl-carrier protein] + NADP+ <=> 3-Oxodecanoyl-[acp] + NADPH (R04534, EC 1.1.1.100). Catalysed by 3-oxoacyl-[acyl-carrier protein] reductase: fabG, BZ19_910.
15) (3R)-3-Hydroxydecanoyl-[acyl-carrier protein] => trans-Dec-2-enoyl-[acp]. (3R)-3-Hydroxydecanoyl-[acyl-carrier protein] <=> trans-Dec-2-enoyl-[acp] + H2O (R04535, EC 4.2.1.59). Catalysed by 3-hydroxyacyl-[acyl-carrier protein] dehydratase / trans-2-decenoyl-[acyl-carrier protein] isomerase: fabA; 3-hydroxyacyl-[acyl-carrier-protein] dehydratase: fabZ, BZ19_908.
16) trans-Dec-2-enoyl-[acp] => Decanoyl-[acp]. Decanoyl-[acp] + NAD+ <=> trans-Dec-2-enoyl-[acp] + NADH + H+ (R04961, EC 1.3.1.9). Catalysed by enoyl-[acyl-carrier protein] reductase / trans-2-enoyl-CoA reductase (NAD+): BZ19_3421.
17) Decanoyl-[acp] + Malonyl-[acyl-carrier protein] => 3-Oxododecanoyl-[acp]. Decanoyl-[acp] + Malonyl-[acyl-carrier protein] <=> 3-Oxododecanoyl-[acp] + CO2 + Acyl-carrier protein (R04963, EC 2.3.1.179, 2.3.1.41). Catalysed by 3-oxoacyl-[acyl-carrier-protein] synthase I: fabB, BZ19_909; 3-oxoacyl-[acyl-carrier-protein] synthase II: fabF.
18) 3-Oxododecanoyl-[acp] => (3R)-3-Hydroxydodecanoyl-[acyl-carrier protein]. (3R)-3-Hydroxydodecanoyl-[acyl-carrier protein] + NADP+ <=> 3-Oxododecanoyl-[acp] + NADPH + H+ (R04964, EC 1.1.1.100). Catalysed by 3-oxoacyl-[acyl-carrier protein] reductase: fabG, BZ19_910.
19) (3R)-3-Hydroxydodecanoyl-[acyl-carrier protein] => trans-Dodec-2-enoyl-[acp]. (3R)-3-Hydroxydodecanoyl-[acyl-carrier protein] <=> trans-Dodec-2-enoyl-[acp] + H2O (R04965, EC 4.2.1.59). Catalysed by 3-hydroxyacyl-[acyl-carrier protein] dehydratase / trans-2-decenoyl-[acyl-carrier protein] isomerase: fabA; 3-hydroxyacyl-[acyl-carrier-protein] dehydratase: fabZ, BZ19_908.
20) trans-Dodec-2-enoyl-[acp] => Dodecanoyl-[acyl-carrier protein]. Dodecanoyl-[acyl-carrier protein] + NAD+ <=> trans-Dodec-2-enoyl-[acp] + NADH + H+ (R04724, EC 1.3.1.9). Catalysed by enoyl-[acyl-carrier protein] reductase / trans-2-enoyl-CoA reductase (NAD+): BZ19_3421.
21) Dodecanoyl-[acyl-carrier protein] + Malonyl-[acyl-carrier protein] => 3-Oxotetradecanoyl-[acp]. Dodecanoyl-[acyl-carrier protein] + Malonyl-[acyl-carrier protein] <=> 3-Oxotetradecanoyl-[acp] + CO2 + Acyl-carrier protein (R04726, EC 2.3.1.179, 2.3.1.41). Catalysed by 3-oxoacyl-[acyl-carrier-protein] synthase I: fabB, BZ19_909; 3-oxoacyl-[acyl-carrier-protein] synthase II: fabF.
22) 3-Oxotetradecanoyl-[acp] => (3R)-3-Hydroxytetradecanoyl-[acyl-carrier protein]. (3R)-3-Hydroxytetradecanoyl-[acyl-carrier protein] + NADP+ <=> 3-Oxotetradecanoyl-[acp] + NADPH + H+ (R04566, EC 1.1.1.100). Catalysed by 3-oxoacyl-[acyl-carrier protein] reductase: fabG, BZ19_910.
23) (3R)-3-Hydroxytetradecanoyl-[acyl-carrier protein] => trans-Tetradec-2-enoyl-[acp]. (3R)-3-Hydroxytetradecanoyl-[acyl-carrier protein] <=> trans-Tetradec-2-enoyl-[acp] + H2O (R04568, EC 4.2.1.59). Catalysed by 3-hydroxyacyl-[acyl-carrier protein] dehydratase / trans-2-decenoyl-[acyl-carrier protein] isomerase: fabA; 3-hydroxyacyl-[acyl-carrier-protein] dehydratase: fabZ, BZ19_908.
24) trans-Tetradec-2-enoyl-[acp] => Tetradecanoyl-[acp]. Tetradecanoyl-[acp] + NAD+ <=> trans-Tetradec-2-enoyl-[acp] + NADH + H+ (R04966, EC 1.3.1.9). Catalysed by enoyl-[acyl-carrier protein] reductase / trans-2-enoyl-CoA reductase (NAD+): BZ19_3421.
25) Tetradecanoyl-[acp] + Malonyl-[acyl-carrier protein] => 3-Oxohexadecanoyl-[acp]. Tetradecanoyl-[acp] + Malonyl-[acyl-carrier protein] <=> 3-Oxohexadecanoyl-[acp] + CO2 + Acyl-carrier protein (R04968, EC 2.3.1.179, 2.3.1.41). Catalysed by 3-oxoacyl-[acyl-carrier-protein] synthase I: fabB, BZ19_909; 3-oxoacyl-[acyl-carrier-protein] synthase II: fabF.
26) 3-Oxohexadecanoyl-[acp] => (3R)-3-Hydroxypalmitoyl-[acyl-carrier protein]. (3R)-3-Hydroxypalmitoyl-[acyl-carrier protein] + NADP+ <=> 3-Oxohexadecanoyl-[acp] + NADPH + H+ (R04543, EC 1.1.1.100). Catalysed by 3-oxoacyl-[acyl-carrier protein] reductase: fabG, BZ19_910.
27) (3R)-3-Hydroxypalmitoyl-[acyl-carrier protein] => trans-Hexadec-2-enoyl-[acp]. (3R)-3-Hydroxypalmitoyl-[acyl-carrier protein] <=> trans-Hexadec-2-enoyl-[acp] + H2O (R04544, EC 4.2.1.59). Catalysed by 3-hydroxyacyl-[acyl-carrier protein] dehydratase / trans-2-decenoyl-[acyl-carrier protein] isomerase: fabA; 3-hydroxyacyl-[acyl-carrier-protein] dehydratase: fabZ, BZ19_908.
28) trans-Hexadec-2-enoyl-[acp] => Hexadecanoyl-[acp]. Hexadecanoyl-[acp] + NAD+ <=> trans-Hexadec-2-enoyl-[acp] + NADH + H+ (R04969, EC 1.3.1.9). Catalysed by enoyl-[acyl-carrier protein] reductase / trans-2-enoyl-CoA reductase (NAD+): BZ19_3421.

## beta-Oxidation (module M00087, complete in this genome)
1) Palmitoyl-CoA => trans-Hexadec-2-enoyl-CoA. Palmitoyl-CoA + FAD <=> trans-Hexadec-2-enoyl-CoA + FADH2 (R01279, EC 1.3.99.-). Catalysed by acyl-CoA dehydrogenase: BZ19_241.
2) trans-Hexadec-2-enoyl-CoA <=> (S)-3-Hydroxyhexadecanoyl-CoA. (S)-3-Hydroxyhexadecanoyl-CoA <=> trans-Hexadec-2-enoyl-CoA + H2O (R04738, EC 4.2.1.17). Catalysed by 3-hydroxyacyl-CoA dehydrogenase / enoyl-CoA hydratase / 3-hydroxybutyryl-CoA epimerase: fadJ (BZ19_1996); 3-hydroxyacyl-CoA dehydrogenase / enoyl-CoA hydratase / 3-hydroxybutyryl-CoA epimerase / enoyl-CoA isomerase: fadB (BZ19_3727).
3) (S)-3-Hydroxyhexadecanoyl-CoA <=> 3-Oxopalmitoyl-CoA. (S)-3-Hydroxyhexadecanoyl-CoA + NAD+ <=> 3-Oxopalmitoyl-CoA + NADH + H+ (R04737, EC 1.1.1.35). Catalysed by 3-hydroxyacyl-CoA dehydrogenase / enoyl-CoA hydratase / 3-hydroxybutyryl-CoA epimerase: fadJ; 3-hydroxyacyl-CoA dehydrogenase / enoyl-CoA hydratase / 3-hydroxybutyryl-CoA epimerase / enoyl-CoA isomerase: fadB.
4) 3-Oxopalmitoyl-CoA <=> Tetradecanoyl-CoA + Acetyl-CoA. Tetradecanoyl-CoA + Acetyl-CoA <=> CoA + 3-Oxopalmitoyl-CoA (R03991, EC 2.3.1.16). Catalysed by acetyl-CoA acyltransferase: fadI (BZ19_1997), fadA (BZ19_3726).
5) Tetradecanoyl-CoA => trans-Tetradec-2-enoyl-CoA. Tetradecanoyl-CoA + FAD <=> trans-Tetradec-2-enoyl-CoA + FADH2 (R03990, EC 1.3.99.-). Catalysed by acyl-CoA dehydrogenase: BZ19_241.
6) trans-Tetradec-2-enoyl-CoA <=> (S)-3-Hydroxytetradecanoyl-CoA. (S)-3-Hydroxytetradecanoyl-CoA <=> trans-Tetradec-2-enoyl-CoA + H2O (R04740, EC 4.2.1.17). Catalysed by 3-hydroxyacyl-CoA dehydrogenase / enoyl-CoA hydratase / 3-hydroxybutyryl-CoA epimerase: fadJ; 3-hydroxyacyl-CoA dehydrogenase / enoyl-CoA hydratase / 3-hydroxybutyryl-CoA epimerase / enoyl-CoA isomerase: fadB.
7) (S)-3-Hydroxytetradecanoyl-CoA <=> 3-Oxotetradecanoyl-CoA. (S)-3-Hydroxytetradecanoyl-CoA + NAD+ <=> 3-Oxotetradecanoyl-CoA + NADH (R04739, EC 1.1.1.35). Catalysed by 3-hydroxyacyl-CoA dehydrogenase / enoyl-CoA hydratase / 3-hydroxybutyryl-CoA epimerase: fadJ; 3-hydroxyacyl-CoA dehydrogenase / enoyl-CoA hydratase / 3-hydroxybutyryl-CoA epimerase / enoyl-CoA isomerase: fadB.
8) 3-Oxotetradecanoyl-CoA <=> Lauroyl-CoA + Acetyl-CoA. Lauroyl-CoA + Acetyl-CoA <=> CoA + 3-Oxotetradecanoyl-CoA (R03858, EC 2.3.1.16). Catalysed by acetyl-CoA acyltransferase: fadI, fadA.
9) Lauroyl-CoA => 2-trans-Dodecenoyl-CoA. Lauroyl-CoA + FAD <=> 2-trans-Dodecenoyl-CoA + FADH2 (R03857, EC 1.3.99.-). Catalysed by acyl-CoA dehydrogenase: BZ19_241.
10) 2-trans-Dodecenoyl-CoA <=> (S)-3-Hydroxydodecanoyl-CoA. (S)-3-Hydroxydodecanoyl-CoA <=> 2-trans-Dodecenoyl-CoA + H2O (R04170, EC 4.2.1.17). Catalysed by 3-hydroxyacyl-CoA dehydrogenase / enoyl-CoA hydratase / 3-hydroxybutyryl-CoA epimerase: fadJ; 3-hydroxyacyl-CoA dehydrogenase / enoyl-CoA hydratase / 3-hydroxybutyryl-CoA epimerase / enoyl-CoA isomerase: fadB.
11) (S)-3-Hydroxydodecanoyl-CoA <=> 3-Oxododecanoyl-CoA. (S)-3-Hydroxydodecanoyl-CoA + NAD+ <=> 3-Oxododecanoyl-CoA + NADH + H+ (R04741, EC 1.1.1.35). Catalysed by 3-hydroxyacyl-CoA dehydrogenase / enoyl-CoA hydratase / 3-hydroxybutyryl-CoA epimerase: fadJ; 3-hydroxyacyl-CoA dehydrogenase / enoyl-CoA hydratase / 3-hydroxybutyryl-CoA epimerase / enoyl-CoA isomerase: fadB.
12) 3-Oxododecanoyl-CoA <=> Decanoyl-CoA + Acetyl-CoA. Decanoyl-CoA + Acetyl-CoA <=> CoA + 3-Oxododecanoyl-CoA (R04742, EC 2.3.1.16). Catalysed by acetyl-CoA acyltransferase: fadI, fadA.
13) Decanoyl-CoA => trans-Dec-2-enoyl-CoA. Decanoyl-CoA + FAD <=> trans-Dec-2-enoyl-CoA + FADH2 (R04754, EC 1.3.99.-). Catalysed by acyl-CoA dehydrogenase: BZ19_241.
14) trans-Dec-2-enoyl-CoA <=> (S)-Hydroxydecanoyl-CoA. (S)-Hydroxydecanoyl-CoA <=> trans-Dec-2-enoyl-CoA + H2O (R04744, EC 4.2.1.17). Catalysed by 3-hydroxyacyl-CoA dehydrogenase / enoyl-CoA hydratase / 3-hydroxybutyryl-CoA epimerase: fadJ; 3-hydroxyacyl-CoA dehydrogenase / enoyl-CoA hydratase / 3-hydroxybutyryl-CoA epimerase / enoyl-CoA isomerase: fadB.
15) (S)-Hydroxydecanoyl-CoA <=> 3-Oxodecanoyl-CoA. Reaction R04743. No gene is listed for this step.
16) 3-Oxodecanoyl-CoA <=> Octanoyl-CoA + Acetyl-CoA. Octanoyl-CoA + Acetyl-CoA <=> CoA + 3-Oxodecanoyl-CoA (R03778, EC 2.3.1.16). Catalysed by acetyl-CoA acyltransferase: fadI, fadA.
17) Octanoyl-CoA => trans-Oct-2-enoyl-CoA. Octanoyl-CoA + FAD <=> trans-Oct-2-enoyl-CoA + FADH2 (R03777, EC 1.3.99.-). Catalysed by acyl-CoA dehydrogenase: BZ19_241.
18) trans-Oct-2-enoyl-CoA <=> (S)-3-Hydroxyoctanoyl-CoA. (S)-3-Hydroxyoctanoyl-CoA <=> trans-Oct-2-enoyl-CoA + H2O (R04746, EC 4.2.1.17). Catalysed by 3-hydroxyacyl-CoA dehydrogenase / enoyl-CoA hydratase / 3-hydroxybutyryl-CoA epimerase: fadJ; 3-hydroxyacyl-CoA dehydrogenase / enoyl-CoA hydratase / 3-hydroxybutyryl-CoA epimerase / enoyl-CoA isomerase: fadB.
19) (S)-3-Hydroxyoctanoyl-CoA <=> 3-Oxooctanoyl-CoA. (S)-3-Hydroxyoctanoyl-CoA + NAD+ <=> 3-Oxooctanoyl-CoA + NADH + H+ (R04745, EC 1.1.1.35). Catalysed by 3-hydroxyacyl-CoA dehydrogenase / enoyl-CoA hydratase / 3-hydroxybutyryl-CoA epimerase: fadJ; 3-hydroxyacyl-CoA dehydrogenase / enoyl-CoA hydratase / 3-hydroxybutyryl-CoA epimerase / enoyl-CoA isomerase: fadB.
20) 3-Oxooctanoyl-CoA <=> Hexanoyl-CoA + Acetyl-CoA. Hexanoyl-CoA + Acetyl-CoA <=> CoA + 3-Oxooctanoyl-CoA (R04747, EC 2.3.1.16). Catalysed by acetyl-CoA acyltransferase: fadI, fadA.
21) Hexanoyl-CoA => trans-Hex-2-enoyl-CoA. Hexanoyl-CoA + FAD <=> trans-Hex-2-enoyl-CoA + FADH2 (R04751, EC 1.3.99.-). Catalysed by acyl-CoA dehydrogenase: BZ19_241.
22) trans-Hex-2-enoyl-CoA <=> (S)-Hydroxyhexanoyl-CoA. (S)-Hydroxyhexanoyl-CoA <=> trans-Hex-2-enoyl-CoA + H2O (R04749, EC 4.2.1.17). Catalysed by 3-hydroxyacyl-CoA dehydrogenase / enoyl-CoA hydratase / 3-hydroxybutyryl-CoA epimerase: fadJ; 3-hydroxyacyl-CoA dehydrogenase / enoyl-CoA hydratase / 3-hydroxybutyryl-CoA epimerase / enoyl-CoA isomerase: fadB.
23) (S)-Hydroxyhexanoyl-CoA <=> 3-Oxohexanoyl-CoA. (S)-Hydroxyhexanoyl-CoA + NAD+ <=> 3-Oxohexanoyl-CoA + NADH + H+ (R04748, EC 1.1.1.35). Catalysed by 3-hydroxyacyl-CoA dehydrogenase / enoyl-CoA hydratase / 3-hydroxybutyryl-CoA epimerase: fadJ; 3-hydroxyacyl-CoA dehydrogenase / enoyl-CoA hydratase / 3-hydroxybutyryl-CoA epimerase / enoyl-CoA isomerase: fadB.
24) 3-Oxohexanoyl-CoA <=> Butanoyl-CoA + Acetyl-CoA. Acetyl-CoA + Butanoyl-CoA <=> CoA + 3-Oxohexanoyl-CoA (R01177, EC 2.3.1.16). Catalysed by acetyl-CoA acyltransferase: fadI, fadA.
25) Butanoyl-CoA <=> Crotonoyl-CoA. Butanoyl-CoA + FAD <=> FADH2 + Crotonoyl-CoA (R01175, EC 1.3.99.-). Catalysed by acyl-CoA dehydrogenase: BZ19_241.
26) Crotonoyl-CoA <=> (S)-3-Hydroxybutanoyl-CoA. (S)-3-Hydroxybutanoyl-CoA <=> Crotonoyl-CoA + H2O (R03026, EC 4.2.1.17). Catalysed by 3-hydroxyacyl-CoA dehydrogenase / enoyl-CoA hydratase / 3-hydroxybutyryl-CoA epimerase: fadJ; 3-hydroxyacyl-CoA dehydrogenase / enoyl-CoA hydratase / 3-hydroxybutyryl-CoA epimerase / enoyl-CoA isomerase: fadB.
27) (S)-3-Hydroxybutanoyl-CoA <=> Acetoacetyl-CoA. (S)-3-Hydroxybutanoyl-CoA + NAD+ <=> Acetoacetyl-CoA + NADH + H+ (R01975, EC 1.1.1.35). Catalysed by 3-hydroxyacyl-CoA dehydrogenase / enoyl-CoA hydratase / 3-hydroxybutyryl-CoA epimerase: fadJ; 3-hydroxyacyl-CoA dehydrogenase / enoyl-CoA hydratase / 3-hydroxybutyryl-CoA epimerase / enoyl-CoA isomerase: fadB.
28) Acetoacetyl-CoA <=> Acetyl-CoA. 2 Acetyl-CoA <=> CoA + Acetoacetyl-CoA (R00238, EC 2.3.1.16). Catalysed by acetyl-CoA acyltransferase: fadI, fadA.

## Fatty acid biosynthesis, initiation (module M00082, complete in this genome)
1) Acetyl-CoA => Malonyl-CoA. ATP + Acetyl-CoA + HCO3- <=> ADP + Orthophosphate + Malonyl-CoA (R00742, EC 6.4.1.2). Catalysed by acetyl-CoA carboxylase, biotin carboxylase subunit: accC (BZ19_3035); acetyl-CoA carboxylase carboxyl transferase subunit alpha: accA (BZ19_2365); acetyl-CoA carboxylase carboxyl transferase subunit beta: accD (BZ19_1976); acetyl-CoA carboxylase biotin carboxyl carrier protein: accB (BZ19_3034).
2) Malonyl-CoA => Malonyl-[acyl-carrier protein]. Malonyl-CoA + Acyl-carrier protein <=> CoA + Malonyl-[acyl-carrier protein] (R01626, EC 2.3.1.39). Catalysed by [acyl-carrier-protein] S-malonyltransferase: fabD (BZ19_1833), pksC (BZ19_917).
3) From the substrate of step 1: Acetyl-CoA => Acetyl-[acyl-carrier protein]. Reaction R01624. No gene is listed for this step.
4) Acetyl-[acyl-carrier protein] + Malonyl-[acyl-carrier protein] => Acetoacetyl-[acp]. Reaction R04355 (fabB, BZ19_909, fabF), as in step 1 of module M00083.
Alternative to steps 3-4: Acetyl-CoA + Malonyl-[acyl-carrier protein] => Acetoacetyl-[acp]. Acetyl-CoA + Malonyl-[acyl-carrier protein] <=> Acetoacetyl-[acp] + CoA + CO2 (R10707, EC 2.3.1.180). Catalysed by 3-oxoacyl-[acyl-carrier-protein] synthase III: BZ19_1319, fabH (BZ19_1834).

## Further reactions
Hexadecanoic acid => Palmitoyl-CoA. ATP + Hexadecanoic acid + CoA <=> AMP + Palmitoyl-CoA + Diphosphate (R01280, EC 6.2.1.3). Catalysed by long-chain-fatty-acid---CoA ligase: BZ19_1413, BZ19_26.
Hexadecanoyl-[acp] => 3-Oxostearoyl-[acp]. Hexadecanoyl-[acp] + Malonyl-[acyl-carrier protein] <=> 3-Oxostearoyl-[acp] + Acyl-carrier protein + CO2 (R07762, EC 2.3.1.179, 2.3.1.41). Catalysed by 3-oxoacyl-[acyl-carrier-protein] synthase I: fabB, BZ19_909; 3-oxoacyl-[acyl-carrier-protein] synthase II: fabF.
3-Oxostearoyl-[acp] => (3R)-3-Hydroxyoctadecanoyl-[acyl-carrier protein]. 3-Oxostearoyl-[acp] + NADPH + H+ <=> (3R)-3-Hydroxyoctadecanoyl-[acyl-carrier protein] + NADP+ (R07763, EC 1.1.1.100). Catalysed by 3-oxoacyl-[acyl-carrier protein] reductase: fabG, BZ19_910.
(3R)-3-Hydroxyoctadecanoyl-[acyl-carrier protein] => (2E)-Octadecenoyl-[acp]. (3R)-3-Hydroxyoctadecanoyl-[acyl-carrier protein] <=> (2E)-Octadecenoyl-[acp] + H2O (R07764, EC 2.3.1.-, 4.2.1.-). Catalysed by 3-hydroxyacyl-[acyl-carrier-protein] dehydratase: fabZ, BZ19_908.

## Modules complete in this genome
beta-Oxidation, acyl-CoA synthesis (M00086)
Fatty acid biosynthesis, initiation (M00082)
Fatty acid biosynthesis, elongation (M00083)
beta-Oxidation (M00087)
